Fatty acid biosynthesis in an organism or community that the file does not name
Subsystem of 214675.23.man (O2U/Lepto-Gluc-Metab), a genome-scale metabolic model of an organism or community that the file does not name. It holds 33 reactions and 23 genes.
The model file names no subsystems; reactions are grouped by the subsystem or pathway that their identifiers have in BiGG, VMH, KEGG or MetaCyc, so a group may be only a fragment of its pathway.
The model names genes by KEGG entries, such as gsb:GSUB_07665. These are probably homologs, not this organism's own genes.

- R-3-hydroxypalmitoyl-acyl-carrierprotein- + NADP + 2 H+ ⇌ 3-oxohexadecanoyl-acp + NADPH in the cytosol. (3R)-3-Hydroxypalmitoyl-[acyl-carrier-protein]:NADP+ oxidoreductase (EC 1.1.1.100, 2.3.1.85, 2.3.1.86), encoded by gsb:GSUB_07665 or shv:AAT16_01780 or vdi:Vdis_2463 or lul:LPB138_03425 or lil:LA_3484 or lil:LB_082 or lil:LA_0020 or lil:LA_2324 or spoa:EQM13_17665 or lis:LIL_20102 or phc:BBI08_16515 or lis:LIL_20108 or dwd:DSCW_59070 or agu:AS4_34150 or ock:EXM22_00360.
- Myristoyl-ACP + Malonyl-acyl-carrierprotein- ⇌ CO2 + 3-oxohexadecanoyl-acp + ACP in the cytosol. 3-oxoacyl-[acyl-carrier-protein] synthase (EC 2.3.1.179, 2.3.1.180, 2.3.1.41), encoded by lic:LIC_12317.
- Malonyl-CoA + H+ + ACP ⇌ Malonyl-acyl-carrierprotein- + CoA in the cytosol. FabD (EC 2.3.1.39, 2.3.1.85, 2.3.1.86), encoded by lkm:EFP84_19320.
- Butyryl-ACP + Malonyl-acyl-carrierprotein- ⇌ CO2 + 3-Oxohexanoyl-[acp] + ACP in the cytosol. 3-oxo-hexanoyl-[acyl-carrier protein] synthase (EC 2.3.1.179, 2.3.1.180, 2.3.1.41), encoded by lic:LIC_12317.
- D-3-Hydroxyhexanoyl-[acp] + NADP ⇌ 3-Oxohexanoyl-[acp] + NADPH in the cytosol. 3-Hydroxyhexanoyl-[Acyl-Carrier Protein] Reductase (EC 1.1.1.100, 2.3.1.85, 2.3.1.86), encoded by gsb:GSUB_07665 or shv:AAT16_01780 or vdi:Vdis_2463 or lul:LPB138_03425 or lil:LA_3484 or lil:LB_082 or lil:LA_0020 or lil:LA_2324 or spoa:EQM13_17665 or lis:LIL_20102 or phc:BBI08_16515 or lis:LIL_20108 or dwd:DSCW_59070 or agu:AS4_34150 or ock:EXM22_00360.
- Acetyl-CoA + ACP ⇌ Acetyl-ACP + CoA in the cytosol. 3-oxoacyl-[acyl-carrier-protein] synthase III, beta-ketoacyl-ACP synthase III / 3-ketoacyl-acyl carrier protein synthase III (KAS III) (EC 2.3.1.179, 2.3.1.180, 2.3.1.38), encoded by lkm:EFP84_19320.
- Malonyl-acyl-carrierprotein- + Acetyl-ACP ⇌ CO2 + Acetoacetyl-ACP + ACP in the cytosol. Acetoacetyl-[Acyl-Carrier Protein] Synthase (EC 2.3.1.179, 2.3.1.180, 2.3.1.41), encoded by lic:LIC_12317.
- (R)-3-Hydroxybutanoyl-[acyl-carrier protein] + NADP ⇌ Acetoacetyl-ACP + NADPH in the cytosol. (3R)-3-Hydroxybutanoyl-[acyl-carrier protein]:NADP+ oxidoreductase (EC 1.1.1.100, 2.3.1.85, 2.3.1.86), encoded by gsb:GSUB_07665 or shv:AAT16_01780 or vdi:Vdis_2463 or lul:LPB138_03425 or lil:LA_3484 or lil:LB_082 or lil:LA_0020 or lil:LA_2324 or spoa:EQM13_17665 or lis:LIL_20102 or phc:BBI08_16515 or lis:LIL_20108 or dwd:DSCW_59070 or agu:AS4_34150 or ock:EXM22_00360.
- Octanoyl-ACP + Malonyl-acyl-carrierprotein- ⇌ CO2 + 3-oxodecanoyl-acp + ACP in the cytosol. 3-oxo-decanoyl-[acyl-carrier protein] synthase (EC 2.3.1.179, 2.3.1.180, 2.3.1.41), encoded by lic:LIC_12317.
- (R)-3-Hydroxydecanoyl-[acyl-carrier protein] + NADP ⇌ 3-oxodecanoyl-acp + NADPH + H+ in the cytosol. (3R)-3-Hydroxydecanoyl-[acyl-carrier-protein]:NADP+ oxidoreductase (EC 1.1.1.100, 2.3.1.85, 2.3.1.86), encoded by gsb:GSUB_07665 or shv:AAT16_01780 or vdi:Vdis_2463 or lul:LPB138_03425 or lil:LA_3484 or lil:LB_082 or lil:LA_0020 or lil:LA_2324 or spoa:EQM13_17665 or lis:LIL_20102 or phc:BBI08_16515 or lis:LIL_20108 or dwd:DSCW_59070 or agu:AS4_34150 or ock:EXM22_00360.
- Dodecanoyl-ACP + Malonyl-acyl-carrierprotein- ⇌ CO2 + 3-oxotetradecanoyl-acp + ACP in the cytosol. Beta-Ketoacyl-Acp Synthetase (EC 2.3.1.179, 2.3.1.180, 2.3.1.41), encoded by lic:LIC_12317.
- HMA + NADP ⇌ 3-oxotetradecanoyl-acp + NADPH in the cytosol. 3-Oxo-Meristoyl-[Acyl-Carrier Protein] Reductase (EC 1.1.1.100, 2.3.1.85, 2.3.1.86), encoded by gsb:GSUB_07665 or shv:AAT16_01780 or vdi:Vdis_2463 or lul:LPB138_03425 or lil:LA_3484 or lil:LB_082 or lil:LA_0020 or lil:LA_2324 or spoa:EQM13_17665 or lis:LIL_20102 or phc:BBI08_16515 or lis:LIL_20108 or dwd:DSCW_59070 or agu:AS4_34150 or ock:EXM22_00360.
- H+ + Hexanoyl-ACP + Malonyl-acyl-carrierprotein- ⇌ CO2 + 3-oxooctanoyl-acp + ACP in the cytosol. 3-oxo-octanoyl-[acyl-carrier protein] synthase (EC 2.3.1.179, 2.3.1.180, 2.3.1.41), encoded by lic:LIC_12317.
- (R)-3-Hydroxyoctanoyl-[acyl-carrier protein] + NADP ⇌ 3-oxooctanoyl-acp + NADPH + H+ in the cytosol. (3R)-3-Hydroxyoctanoyl-[acyl-carrier-protein]:NADP+ oxidoreductase (EC 1.1.1.100, 2.3.1.85, 2.3.1.86), encoded by gsb:GSUB_07665 or shv:AAT16_01780 or vdi:Vdis_2463 or lul:LPB138_03425 or lil:LA_3484 or lil:LB_082 or lil:LA_0020 or lil:LA_2324 or spoa:EQM13_17665 or lis:LIL_20102 or phc:BBI08_16515 or lis:LIL_20108 or dwd:DSCW_59070 or agu:AS4_34150 or ock:EXM22_00360.
- Decanoyl-ACP + Malonyl-acyl-carrierprotein- ⇌ CO2 + 3-oxododecanoyl-acp + ACP in the cytosol. 3-oxo-dodecanoyl-[acyl-carrier protein] synthase (EC 2.3.1.179, 2.3.1.180, 2.3.1.41), encoded by lic:LIC_12317.
- D-3-Hydroxydodecanoyl-[acp] + NADP ⇌ 3-oxododecanoyl-acp + NADPH in the cytosol. 3-Oxo-Dodecanoyl-[Acyl-Carrier Protein] Reductase (EC 1.1.1.100, 2.3.1.85, 2.3.1.86), encoded by gsb:GSUB_07665 or shv:AAT16_01780 or vdi:Vdis_2463 or lul:LPB138_03425 or lil:LA_3484 or lil:LB_082 or lil:LA_0020 or lil:LA_2324 or spoa:EQM13_17665 or lkm:EFP84_19320 or lis:LIL_20102 or phc:BBI08_16515 or lis:LIL_20108 or dwd:DSCW_59070 or agu:AS4_34150 or ock:EXM22_00360.
- H+ + hexadecanoyl-acp + Malonyl-acyl-carrierprotein- ⇌ 3-Oxostearoyl-[acp] + CO2 + ACP in the cytosol. 3-Oxoacyl-[Acyl-Carrier-Protein] Synthase Homolog (EC 2.3.1.-, 2.3.1.179, 2.3.1.41), encoded by lic:LIC_12317.
- Palmitate + ATP + CoA → PPi + AMP + H+ + Palmitoyl-CoA in the cytosol. Acyl-Coenzyme A Ligase (EC 6.2.1.3), encoded by lil:LB_093 or lis:LIL_10097 or lil:LA_2309 or lic:LIC_11747 or ipo:Ilyop_2170.
- (R)-3-Hydroxyoctanoyl-[acyl-carrier protein] ⇌ H2O + (2E)-Octenoyl-[acp] in the cytosol. Fatty-Acid Synthase (EC 2.3.1.85, 2.3.1.86, 4.2.1.58), encoded by lkm:EFP84_19320.
- (2E)-Octenoyl-[acp] + NADPH + H+ ⇌ Octanoyl-ACP + NADP in the cytosol. Enoyl-[Acyl-Carrier-Protein] Reductase (Nadph) (N-C8:0) (EC 1.3.1.10, 1.3.1.39, 2.3.1.85), encoded by lkm:EFP84_19320.
- D-3-Hydroxyhexanoyl-[acp] ⇌ (2E)-Hexenoyl-[acp] + H2O in the cytosol. Fatty-Acid Synthase (EC 2.3.1.85, 2.3.1.86, 4.2.1.58), encoded by lkm:EFP84_19320.
- NADPH + H+ + (2E)-Hexenoyl-[acp] ⇌ Hexanoyl-ACP + NADP in the cytosol. Enoyl-[Acyl-Carrier-Protein] Reductase (Nadph) (N-C6:0) (EC 1.3.1.10, 1.3.1.39, 2.3.1.85), encoded by lkm:EFP84_19320.
- (R)-3-Hydroxydecanoyl-[acyl-carrier protein] ⇌ (2E)-Decenoyl-[acp] + H2O + H+ in the cytosol. Fatty-Acid Synthase (EC 2.3.1.85, 2.3.1.86, 4.2.1.58), encoded by lkm:EFP84_19320.
- NADPH + 2 H+ + (2E)-Decenoyl-[acp] ⇌ Decanoyl-ACP + NADP in the cytosol. Enoyl-[Acyl-Carrier-Protein] Reductase (Nadph) (N-C10:0) (EC 1.3.1.10, 2.3.1.85), encoded by lkm:EFP84_19320.
- (R)-3-Hydroxybutanoyl-[acyl-carrier protein] ⇌ H2O + But-2-enoyl-[acyl-carrier protein] in the cytosol. Crotonoyl-[Acyl-Carrier-Protein] Hydratase (EC 4.2.1.58), encoded by lkm:EFP84_19320.
- But-2-enoyl-[acyl-carrier protein] + NADPH + 2 H+ ⇌ Butyryl-ACP + NADP in the cytosol. Enoyl-[Acyl-Carrier-Protein] Reductase (Nadph) (N-C4:0) (EC 1.3.1.10), encoded by lkm:EFP84_19320.
- D-3-Hydroxydodecanoyl-[acp] ⇌ (2E)-Dodecenoyl-[acp] + H2O in the cytosol. Fatty-Acid Synthase (EC 2.3.1.85, 2.3.1.86, 4.2.1.58), encoded by lkm:EFP84_19320.
- NADPH + 2 H+ + (2E)-Dodecenoyl-[acp] ⇌ Dodecanoyl-ACP + NADP in the cytosol. Enoyl-[Acyl-Carrier-Protein] Reductase (Nadph) (N-C12:0) (EC 1.3.1.10, 1.3.1.39, 2.3.1.85), encoded by lkm:EFP84_19320.
- HMA ⇌ (2E)-Tetradecenoyl-[acp] + H2O in the cytosol. Fatty-Acid Synthase (EC 2.3.1.85, 2.3.1.86, 4.2.1.59), encoded by lkm:EFP84_19320.
- Myristoyl-ACP + NADP ⇌ NADPH + 2 H+ + (2E)-Tetradecenoyl-[acp] in the cytosol. C-acyltransferase(decarboxylating, oxoacyl- and enoyl-reducing and (EC 1.3.1.10, 2.3.1.85), encoded by lkm:EFP84_19320.
- 2 H+ + R-3-hydroxypalmitoyl-acyl-carrierprotein- ⇌ H2O + (2E)-Hexadecenoyl-[acp] in the cytosol. Fatty-Acid Synthase (EC 2.3.1.85, 2.3.1.86, 4.2.1.61), encoded by lkm:EFP84_19320.
- (2E)-Hexadecenoyl-[acp] + NADPH + H+ ⇌ hexadecanoyl-acp + NADP in the cytosol. Hexadecanoyl-[Acyl-Carrier Protein:Malonyl-Coa (EC 1.3.1.10, 2.3.1.85), encoded by lkm:EFP84_19320.
- ATP + Acetyl-CoA + H2CO3 → ADP + Phosphate + H+ + Malonyl-CoA in the cytosol. ACCOACr (EC 6.4.1.2), encoded by kde:CDSE_0044.

Genes: gsb:GSUB_07665, shv:AAT16_01780, vdi:Vdis_2463, lul:LPB138_03425, lil:LA_3484, lil:LB_082, lil:LA_0020, lil:LA_2324, spoa:EQM13_17665, lis:LIL_20102, phc:BBI08_16515, lis:LIL_20108, dwd:DSCW_59070, agu:AS4_34150, ock:EXM22_00360, lkm:EFP84_19320, lil:LB_093, lis:LIL_10097, lil:LA_2309, lic:LIC_11747, ipo:Ilyop_2170, lic:LIC_12317, kde:CDSE_0044